Organism: Homo sapiens
Category: Metabolite Pathway / Metabolic

Description:
A triglyceride (TG, triacylglycerol, TAG, or triacylglyceride) is an ester derived from glycerol and three fatty acids. Triglycerides are the main constituents of body fat in humans and other animals, as well as vegetable fat. They are also present in the blood to enable the bidirectional transference of adipose fat and blood glucose from the liver, and are a major component of human skin oils. (Wikipedia) De novo biosynthesis of triglycerides is also known as the phosphatidic acid pathway, and it is mainly associated with the liver and adipose tissue. All membrane-localized enzymes are coloured dark green in the image. First, dihydroxyacetone phosphate (or glycerone phosphate) from glycolysis is used by the cytosolic enzyme glycerol-3-phosphate dehydrogenase [NAD(+)] to synthesize sn-glycerol 3-phosphate. Second, the mitochondrial outer membrane enzyme glycerol-3-phosphate acyltransferase esterifies an acyl-group to the sn-1 position of sn-glycerol 3-phosphate to form 1-acyl-sn-glycerol 3-phosphate (lysophosphatidic acid or LPA). The next three steps are localized to the endoplasmic reticulum membrane. The enzyme 1-acyl-sn-glycerol-3-phosphate acyltransferase converts LPA into phosphatidic acid (1,2-diacyl-sn-glycerol 3-phosphate) by esterifying an acyl-group to the sn-2 position of the glycerol backbone. Next, magnesium-dependent phosphatidate phosphatase catalyzes the conversion of phosphatidic acid into diacylglycerol. Last, the enzyme diacylglycerol O-acyltransferase synthesizes triacylglycerol from diacylglycerol and a fatty acyl-CoA.

Reactions and transport:
1. NADH + Dihydroxyacetone phosphate + Hydrogen Ion => NAD + Glycerol 3-phosphate; catalyst: Glycerol-3-phosphate dehydrogenase [NAD(+)], cytoplasmic (GPD1)
2. Eicosanoyl-CoA + Glycerol 3-phosphate => Coenzyme A + LPA(20:0/0:0); catalyst: Glycerol-3-phosphate acyltransferase 1, mitochondrial (GPAM)
3. LPA(20:0/0:0) + Docosanoyl-CoA => Coenzyme A + PA(20:0/22:0); catalyst: 1-acyl-sn-glycerol-3-phosphate acyltransferase alpha (AGPAT1)
4. Water + PA(20:0/22:0) => Phosphate + DG(20:0/22:0/0:0); catalyst: Phosphatidate phosphatase LPIN1 (LPIN1)
5. gamma-Linolenoyl-CoA + DG(20:0/22:0/0:0) => Coenzyme A + TG(20:0/22:0/18:3(6Z,9Z,12Z)); catalyst: Diacylglycerol O-acyltransferase 1 (DGAT1)

Linked pathways:
Glycolysis via Dihydroxyacetone phosphate

Proteins:
Glycerol-3-phosphate acyltransferase 1, mitochondrial (GPAM, Q9HCL2); Glycerol-3-phosphate dehydrogenase [NAD(+)], cytoplasmic (GPD1, P21695); 1-acyl-sn-glycerol-3-phosphate acyltransferase alpha (AGPAT1, Q99943); Diacylglycerol O-acyltransferase 1 (DGAT1, O75907); Phosphatidate phosphatase LPIN1 (LPIN1, Q14693)

Metabolites:
Coenzyme A; DG(20:0/22:0/0:0); Dihydroxyacetone phosphate; Docosanoyl-CoA; Eicosanoyl-CoA; Glycerol 3-phosphate; Hydrogen Ion; LPA(20:0/0:0); NAD; NADH; PA(20:0/22:0); Phosphate; TG(20:0/22:0/18:3(6Z,9Z,12Z)); Water; gamma-Linolenoyl-CoA

References:
PMID 18238778, PMID 21873652, PMID 16214399, PMID 8944226, PMID 24549054, PMID 7772607, PMID 14702039, PMID 17974005

Pathway: De Novo Triacylglycerol Biosynthesis TG(20:0/22:0/18:3(6Z,9Z,12Z)) (SMP0018987, PW019862)